Path2Models BMID000000141963: beta-Alanine metabolism
Organism: Aciduliprofundum boonei (strain DSM 19572 / T469)
3 reactions and 2 genes.
The model assigns no subsystems; reactions are grouped by the KEGG pathway of their KEGG reaction, so a group may be only a fragment of its pathway. Arrows are two-way because the pipeline did not curate directions.

1. S-adenosylmethioninamine:spermidine 3-aminopropyltransferase (MNXR4895_i), EC 2.5.1.16, 2.5.1.22
   H(+) + 5'-S-methyl-5'-thioadenosine + spermine(4+) <=> spermidine(3+) + S-adenosylmethioninaminium  (intracellular)
   Genes: speE [Aboo_0309]
   KEGG R02869

2. beta-alanine:2-oxoglutarate aminotransferase (MNXR32735_i), EC 2.6.1.19, 2.6.1.55
   3-oxopropanoate + L-glutamate <=> beta-alanine zwitterion + 2-oxoglutarate  (intracellular)
   Genes: ABOO_RS06780 [Aboo_1344]
   KEGG R00908

3. L-Alanine:3-oxopropanoate aminotransferase (MNXR738_i), EC 2.6.1.18
   3-oxopropanoate + L-alanine zwitterion <=> beta-alanine zwitterion + pyruvate  (intracellular)
   Genes: ABOO_RS06780 [Aboo_1344]
   KEGG R00907

Genes: speE, ABOO_RS06780